Galactose metabolism - Bacillus anthracis SVA11
KEGG pathway bans00052
Organism: Bacillus anthracis SVA11 (Prokaryotes > Bacteria > Bacilli > Bacillus)
The steps and any description are KEGG's general ones. This genome's genes are matched to them by orthology.
Class: Metabolism > Carbohydrate metabolism

[Reactions]
- UDP-alpha-D-galactose <=> UDP-glucose. UDP-glucose <=> UDP-alpha-D-galactose (R00291, EC 5.1.3.2). Catalysed by UDP-glucose 4-epimerase: BAPAT_5277, BAPAT_5467.
- D-Tagatose 6-phosphate <=> D-Tagatose 1,6-bisphosphate. D-Tagatose 6-phosphate + ATP <=> D-Tagatose 1,6-bisphosphate + ADP (R03236, EC 2.7.1.11). Catalysed by 6-phosphofructokinase 1: BAPAT_4645.
- D-Tagatose 6-phosphate <=> D-Tagatose 1,6-bisphosphate. CTP + D-Tagatose 6-phosphate <=> CDP + D-Tagatose 1,6-bisphosphate (R03237, EC 2.7.1.11). Catalysed by 6-phosphofructokinase 1: BAPAT_4645.
- D-Tagatose 6-phosphate <=> D-Tagatose 1,6-bisphosphate. UTP + D-Tagatose 6-phosphate <=> UDP + D-Tagatose 1,6-bisphosphate (R03238, EC 2.7.1.11). Catalysed by 6-phosphofructokinase 1: BAPAT_4645.
- D-Tagatose 6-phosphate <=> D-Tagatose 1,6-bisphosphate. ITP + D-Tagatose 6-phosphate <=> IDP + D-Tagatose 1,6-bisphosphate (R03239, EC 2.7.1.11). Catalysed by 6-phosphofructokinase 1: BAPAT_4645.
- alpha-D-Glucose <=> alpha-D-Glucose 6-phosphate. ATP + alpha-D-Glucose <=> ADP + alpha-D-Glucose 6-phosphate (R01786, EC 2.7.1.2). Catalysed by glucokinase: BAPAT_4305.
- Sucrose => D-Glucose + D-Fructose. Sucrose + H2O <=> D-Fructose + D-Glucose (R00801, EC 3.2.1.10, 3.2.1.20, 3.2.1.26). Catalysed by oligo-1,6-glucosidase: BAPAT_4058; alpha-glucosidase: BAPAT_0350; beta-fructofuranosidase: BAPAT_0725.
- Raffinose => Melibiose. Raffinose + H2O <=> Melibiose + D-Fructose (R02410, EC 3.2.1.26). Catalysed by beta-fructofuranosidase: BAPAT_0725.
- Stachyose => D-Gal alpha 1->6D-Gal alpha 1->6D-Glucose. Stachyose + H2O <=> D-Gal alpha 1->6D-Gal alpha 1->6D-Glucose + D-Fructose (R03635, EC 3.2.1.26). Catalysed by beta-fructofuranosidase: BAPAT_0725.
- D-Glucose 1-phosphate <=> UDP-glucose. UTP + D-Glucose 1-phosphate <=> Diphosphate + UDP-glucose (R00289, EC 2.7.7.9). Catalysed by UTP--glucose-1-phosphate uridylyltransferase: BAPAT_4942, BAPAT_pXO10123.
- D-Glucose 1-phosphate <=> alpha-D-Glucose 6-phosphate (R00959, EC 5.4.2.2). Catalysed by phosphoglucomutase: BAPAT_4943.
